Ubiquinone and other terpenoid-quinone biosynthesis in Lactobacillus crispatus
Subsystem of Lactobacillus crispatus CTV-05 (Tjmoutinho/Lactobacillus), a genome-scale metabolic model of Lactobacillus crispatus. It holds 7 reactions and 1 gene.
The model file names no subsystems; reactions are grouped by the subsystem or pathway that their identifiers have in BiGG, VMH, KEGG or MetaCyc, so a group may be only a fragment of its pathway.

1. L-Tyrosine:2-oxoglutarate aminotransferase (rxn00527_c), EC 2.6.1.1, 2.6.1.5, 2.6.1.57
   2-Oxoglutarate + L-Tyrosine <-> L-Glutamate + p-hydroxyphenylpyruvate  (cytosol)
   Genes: 440496_._3_._peg_._1020

2. S-adenosyl-L-methionine:3-(all-trans-octaprenyl)benzene-1,2-diol 2-O-methyltransferase (rxn03395_c), EC 2.1.1.222
   S-Adenosyl-L-methionine + 2-Octaprenyl-6-hydroxyphenol -> S-Adenosyl-homocysteine + H+ + 2-Octaprenyl-6-methoxyphenol  (cytosol)

3. rxn03397_c, EC 2.1.1.201
   S-Adenosyl-L-methionine + 2-Octaprenyl-6-methoxy-1,4-benzoquinone -> S-Adenosyl-homocysteine + H+ + 2-Octaprenyl-3-methyl-6-methoxy-1,4-benzoquinone  (cytosol)

4. 2-Octaprenyl-3-methyl-6-methoxy-1,4-benzoquinone ,NADPH2:oxygen oxidoreductase (rxn04139_c), EC 1.14.13.-
   NADPH + O2 + H+ + 2-Octaprenyl-3-methyl-6-methoxy-1,4-benzoquinone -> H2O + NADP + 2-Octaprenyl-3-methyl-5-hydroxy-6-methoxy-1,4-benzoquinone  (cytosol)

5. 3-demethylubiquinone-9 3-o-methyltransferase (rxn11946_c), EC 2.1.1.64
   S-Adenosyl-L-methionine + 2-Octaprenyl-3-methyl-5-hydroxy-6-methoxy-1,4-benzoquinone -> S-Adenosyl-homocysteine + H+ + Ubiquinone-8  (cytosol)

6. all-trans-octaprenyl-diphosphate:4-hydroxybenzoate 3-octaprenyltransferase (rxn03893_c), EC 2.5.1.-, 2.5.1.39
   4-Hydroxybenzoate + Farnesylfarnesylgeraniol -> PPi + H+ + 3-Octaprenyl-4-hydroxybenzoate  (cytosol)

7. 3-octaprenyl-4-hydroxybenzoate carboxy-lyase (rxn03393_c), EC 4.1.1.-
   H+ + 3-Octaprenyl-4-hydroxybenzoate -> CO2 + 2-Octaprenylphenol  (cytosol)